Cardiolipin Biosynthesis CL(14:0/i-21:0/i-24:0/a-25:0) (SMP0204307)

Organism: Homo sapiens
Category: Metabolite Pathway / Metabolic

Description:
Cardiolipin (CL) is an important component of the inner mitochondrial membrane where it constitutes about 20% of the total lipid composition. It is essential for the optimal function of numerous enzymes that are involved in mitochondrial energy metabolism (Wikipedia). Cardiolipin biosynthesis occurs mainly in the mitochondria, but there also exists an alternative synthesis route for CDP-diacylglycerol that takes place in the endoplasmic reticulum. This second route may supplement this pathway. All membrane-localized enzymes are coloured dark green in the image. First, dihydroxyacetone phosphate (or glycerone phosphate) from glycolysis is used by the cytosolic enzyme glycerol-3-phosphate dehydrogenase [NAD(+)] to synthesize sn-glycerol 3-phosphate. Second, the mitochondrial outer membrane enzyme glycerol-3-phosphate acyltransferase esterifies an acyl-group to the sn-1 position of sn-glycerol 3-phosphate to form 1-acyl-sn-glycerol 3-phosphate (lysophosphatidic acid or LPA). Third, the enzyme 1-acyl-sn-glycerol-3-phosphate acyltransferase converts LPA into phosphatidic acid (PA or 1,2-diacyl-sn-glycerol 3-phosphate) by esterifying an acyl-group to the sn-2 position of the glycerol backbone. PA is then transferred to the inner mitochondrial membrane to continue cardiolipin synthesis. Fourth, magnesium-dependent phosphatidate cytidylyltransferase catalyzes the conversion of PA into CDP-diacylglycerol. Fifth, CDP-diacylglycerol--glycerol-3-phosphate 3-phosphatidyltransferase synthesizes phosphatidylglycerophosphate (PGP). Sixth, phosphatidylglycerophosphatase and protein-tyrosine phosphatase dephosphorylates PGP to form phosphatidylglycerol (PG). Last, cardiolipin synthase catalyzes the synthesis of cardiolipin by transferring a phosphatidyl group from a second CDP-diacylglycerol to PG. It requires a divalent metal cation cofactor.

Reactions among these elements:
1. Dihydroxyacetone phosphate + NADH => Glycerol 3-phosphate + NAD; enzyme: Glycerol-3-phosphate dehydrogenase [NAD(+)], cytoplasmic (GPD1)
2. Tetradecanoyl-CoA  + Glycerol 3-phosphate => Coenzyme A + LysoPA(14:0/0:0); enzyme: Glycerol-3-phosphate acyltransferase (GPAM), glycerol-3-phosphate acyltransferase

Proteins:
Glycerol-3-phosphate dehydrogenase [NAD(+)], cytoplasmic (GPD1, P21695); 1-Acyl-sn-glycerol-3-phosphate acyltransferase epsilon (AGPAT5, Q9NUQ2); Phosphatidate cytidylyltransferase 2 (CDS2, O95674); CDP-diacylglycerol--glycerol-3-phosphate 3-phosphatidyltransferase, mitochondrial (PGS1, Q32NB8); Phosphatidylglycerophosphatase and protein-tyrosine phosphatase 1 (PTPMT1, Q8WUK0); Cardiolipin synthase (CRLS1, Q9UJA2); Glycerol-3-phosphate acyltransferase

Genes in the diagram:
GPAM

Metabolites:
CDP-DG(i-24:0/a-25:0); Coenzyme A; Cytidine monophosphate; Cytidine triphosphate; Dihydroxyacetone phosphate; Glycerol 3-phosphate; Hydrogen Ion; Isoheneicosanoyl-CoA; LysoPA(14:0/0:0); NAD; NADH; PG(16:0/16:0); Phosphate; Pyrophosphate; Tetradecanoyl-CoA ; Water

References:
PMID 16678169, PMID 21173190, PMID 22409430, PMID 18238778, PMID 16460752, PMID 24549054, PMID 7772607, PMID 14702039, PMID 17974005